D-Alanine metabolism in Bacillus amyloliquefaciens Y2
Subsystem of Path2Models BMID000000142839, a genome-scale metabolic model of Bacillus amyloliquefaciens Y2. It holds 4 reactions and 6 genes.
The model assigns no subsystems; reactions are grouped by the KEGG pathway of their KEGG reaction, so a group may be only a fragment of its pathway. Arrows are two-way because the pipeline did not curate directions.

1. D-alanine:D-alanine ligase (ADP-forming), EC 6.3.2.4
   H(+) + D-alanyl-D-alanine + ADP + phosphate ⇌ 2 D-alanine zwitterion + ATP  (intracellular)
   Genes: MUS_0459

2. D-Alanine:2-oxoglutarate aminotransferase, EC 2.6.1.21
   pyruvate + D-glutamate ⇌ D-alanine zwitterion + 2-oxoglutarate  (intracellular)
   Genes: MUS_1006

3. alanine racemase, EC 5.1.1.1
   D-alanine zwitterion ⇌ L-alanine zwitterion  (intracellular)
   Genes: MUS_0468 or MUS_2718

4. D-Alanine:poly(ribitol phosphate) ligase (AMP-forming), EC 6.1.1.13
   H(+) + diphosphate(3-) + AMP + O-D-alanyl-poly(ribitol phosphate) ⇌ D-alanine zwitterion + poly(ribitol phosphate) + ATP  (intracellular)
   Genes: MUS_4244 or MUS_4246